De Novo Triacylglycerol Biosynthesis TG(14:1(9Z)/18:1(11Z)/24:0) (SMP0064488, PW065498)

Organism: Mus musculus
Category: Metabolic

Summary:
A triglyceride (TG, triacylglycerol, TAG, or triacylglyceride) is an ester derived from glycerol and three fatty acids. Triglycerides are the main constituents of body fat in humans and other animals, as well as vegetable fat. They are also present in the blood to enable the bidirectional transference of adipose fat and blood glucose from the liver, and are a major component of human skin oils (Wikipedia). De novo biosynthesis of triglycerides is also known as the phosphatidic acid pathway, and it is mainly associated with the liver and adipose tissue. All membrane-localized enzymes are coloured dark green in the image. First, dihydroxyacetone phosphate (or glycerone phosphate) from glycolysis is used by the cytosolic enzyme glycerol-3-phosphate dehydrogenase [NAD(+)] to synthesize sn-glycerol 3-phosphate. Second, the mitochondrial outer membrane enzyme glycerol-3-phosphate acyltransferase esterifies an acyl-group to the sn-1 position of sn-glycerol 3-phosphate to form 1-acyl-sn-glycerol 3-phosphate (lysophosphatidic acid or LPA). The next three steps are localized to the endoplasmic reticulum membrane. The enzyme 1-acyl-sn-glycerol-3-phosphate acyltransferase converts LPA into phosphatidic acid (1,2-diacyl-sn-glycerol 3-phosphate) by esterifying an acyl-group to the sn-2 position of the glycerol backbone. Next, magnesium-dependent phosphatidate phosphatase catalyzes the conversion of phosphatidic acid into diacylglycerol. Last, the enzyme diacylglycerol O-acyltransferase synthesizes triacylglycerol from diacylglycerol and a fatty acyl-CoA.

Reactions:
1. NADH + Dihydroxyacetone phosphate + Hydrogen Ion => NAD + Glycerol 3-phosphate; enzyme: Glycerol-3-phosphate dehydrogenase [NAD(+)], cytoplasmic (Gpd1)
2. Myristoleoyl-CoA + Glycerol 3-phosphate => Coenzyme A + LPA(14:1(9Z)/0:0); enzyme: Glycerol-3-phosphate acyltransferase 1, mitochondrial (Gpam)
3. Transport: LPA(14:1(9Z)/0:0) [Mitochondrial Outer Membrane] => LPA(14:1(9Z)/0:0) [Endoplasmic Reticulum Membrane]
4. LPA(14:1(9Z)/0:0) + cis-Vaccenoyl-CoA => Coenzyme A + PA(14:1(9Z)/18:1(11Z)); enzyme: 1-acyl-sn-glycerol-3-phosphate acyltransferase beta (Agpat2)
5. Water + PA(14:1(9Z)/18:1(11Z)) => DG(14:1(9Z)/18:1(11Z)/0:0) + Phosphate; enzyme: Phosphatidate phosphatase LPIN1 (Lpin1)
6. Tetracosanoyl-CoA + DG(14:1(9Z)/18:1(11Z)/0:0) => Coenzyme A + TG(14:1(9Z)/18:1(11Z)/24:0); enzyme: Diacylglycerol O-acyltransferase 1 (Dgat1)

Linked pathways:
Glycolysis via Dihydroxyacetone phosphate

Proteins:
Diacylglycerol O-acyltransferase 1 (Dgat1, Q9Z2A7); Glycerol-3-phosphate acyltransferase 1, mitochondrial (Gpam, Q61586); Phosphatidate phosphatase LPIN1 (Lpin1, Q91ZP3); 1-acyl-sn-glycerol-3-phosphate acyltransferase beta (Agpat2, Q8K3K7); Glycerol-3-phosphate dehydrogenase [NAD(+)], cytoplasmic (Gpd1, P13707)

Metabolites:
Coenzyme A; DG(14:1(9Z)/18:1(11Z)/0:0); Dihydroxyacetone phosphate; Glycerol 3-phosphate; Hydrogen Ion; LPA(14:1(9Z)/0:0); Myristoleoyl-CoA; NAD; NADH; PA(14:1(9Z)/18:1(11Z)); Phosphate; TG(14:1(9Z)/18:1(11Z)/24:0); Tetracosanoyl-CoA; Water; cis-Vaccenoyl-CoA

References:
PMID 8944226